One subsystem of L_lactis_310 (DriesClose/Validation-PaRMMoSaHN), a genome-scale metabolic model of an organism or community that the file does not name: 5 reactions and 3 genes.

- NAD + D-mannitol-1-phosphate <=> H+ + NADH + D-fructose-6-phosphate in the cytosol. D-Mannitol-1-phosphate:NAD+ 5-oxidoreductase (EC 1.1.1.17), encoded by MAHDIM_00590. KEGG R00758; MetaNetX MNXR106667.
- ATP + D-Fructose => H+ + ADP + D-fructose-6-phosphate in the cytosol. ATP:D-fructose 6-phosphotransferase (EC 2.7.1.4), encoded by MAHDIM_03950 or MAHDIM_08080. KEGG R00760; MetaNetX MNXR106668.
- ATP + D-Fructose => H+ + ADP + 6-O-phosphonato-beta-D-fructofuranose in the cytosol. ATP:D-fructose 6-phosphotransferase (EC 2.7.1.4), encoded by MAHDIM_03950 or MAHDIM_08080.
- NAD + D-mannitol-1-phosphate <=> H+ + NADH + 6-O-phosphonato-beta-D-fructofuranose in the cytosol. D-Mannitol-1-phosphate:NAD+ 5-oxidoreductase (EC 1.1.1.17), encoded by MAHDIM_00590.
- ATP + FRUCTOSE => H+ + ADP + 6-O-phosphonato-beta-D-fructofuranose in the cytosol. ATP:D-fructose 6-phosphotransferase (EC 2.7.1.4), encoded by MAHDIM_03950 or MAHDIM_08080.

Genes: MAHDIM_00590, MAHDIM_03950, MAHDIM_08080

Subsystem: mannitol cycle